One subsystem of AGORA2 Escherichia coli DEC8B, a genome-scale metabolic model of Escherichia coli DEC8B, version 2.01: 16 reactions and 20 genes.

1. 3,4-Dihydroxy-2-butanone-4-phosphate synthase, EC 4.1.99.12
   D-ribulose 5-phosphate(2-) -> 3,4-dihydroxy-2-butanone 4-phosphate + Formate + H+  (cytosol)
   Genes: 868171.3.4036_6.peg

2. riboflavin synthase, EC 2.5.1.9
   4-(1-D-Ribitylamino)-5-aminouracil + 3,4-dihydroxy-2-butanone 4-phosphate -> 6,7-Dimethyl-8-(1-D-ribityl)lumazine + 2 H2O + phosphate  (cytosol)
   Genes: 868171.3.399_8.peg

3. riboflavin synthase, EC 2.5.1.9
   2 6,7-Dimethyl-8-(1-D-ribityl)lumazine -> 4-(1-D-Ribitylamino)-5-aminouracil + Riboflavin  (cytosol)
   Genes: 868171.3.2066_10.peg

4. CTP:riboflavin 5-phosphotransferase
   CTP + Riboflavin <-> CDP + FMN + H+  (cytosol)
   Genes: WP_001297158.1

5. Acid Phosphatase (FMN), EC 3.1.3.2
   FMN + H2O -> phosphate + Riboflavin  (cytosol)
   Genes: WP_000985541.1

6. Riboflavin Kinase, EC 2.7.1.26
   ATP + Riboflavin -> ADP + FMN + H+  (cytosol)
   Genes: 868171.3.2_19_17.peg

7. FMN Adenylyltransferase, EC 2.7.7.2
   ATP + FMN + H+ -> FAD + Diphosphate  (cytosol)
   Genes: 868171.3.2_19_17.peg

8. FMN reductase, EC 1.5.1.29
   FMN + H+ + NADH -> Reduced FMN + NAD+  (cytosol)
   Genes: WP_001028095.1 or ECDEC8B_RS20100

9. diaminohydroxyphosphoribosylaminopryrimidine deaminase (25drapp), EC 3.5.4.26
   2,5-Diamino-6-(ribosylamino)-4-(3H)-pyrimidinone 5-phosphate + H2O + H+ -> 5-Amino-6-(5-phosphoribosylamino)uracil + Ammonium  (cytosol)
   Genes: 868171.3.398_2_5.peg

10. 5-amino-6-(5-phosphoribosylamino)uracil reductase, EC 1.1.1.193
   5-Amino-6-(5-phosphoribosylamino)uracil + H+ + NADPH -> 5-Amino-6-(5-phosphoribitylamino)uracil + NADP+  (cytosol)
   Genes: 868171.3.398_2_5.peg

11. pyrimidine phosphatase, EC 3.1.3.-
   5-Amino-6-(5-phosphoribitylamino)uracil + H2O -> 4-(1-D-Ribitylamino)-5-aminouracil + phosphate  (cytosol)
   Genes: WP_001344715.1

12. Ferroxidase, EC 1.16.3.1
   4 Fe2+ + 4 H+ + O2 -> 4 Fe3+ + 2 H2O  (cytosol)
   Genes: ECDEC8B_RS20720

13. GTP cyclohydrolase II, EC 3.5.4.25
   GTP + 3 H2O -> 2,5-Diamino-6-hydroxy-4-(5-phosphoribosylamino)-pyrimidine + Formate + 2 H+ + Diphosphate  (cytosol)
   Genes: 868171.3.1609.peg

14. diaminohydroxyphosphoribosylaminopyrimidine deaminase, EC 3.5.4.26
   2,5-Diamino-6-hydroxy-4-(5-phosphoribosylamino)-pyrimidine + H2O + H+ -> 5-Amino-6-(5-phosphoribosylamino)uracil + Ammonium  (cytosol)
   Genes: (ECDEC8B_RS22825 and ECDEC8B_RS22825) or (WP_001295158.1 or ECDEC8B_RS08230)

15. GTP diphosphokinase, EC 2.7.6.5
   ATP + GTP -> AMP + Guanosine 3-diphosphate 5-triphosphate + H+  (cytosol)
   Genes: ECDEC8B_RS08680 or ECDEC8B_RS04385 or WP_000226815.1

16. 5-Nucleotidase (dTMP), EC 3.1.3.35, 3.1.3.5, 3.1.3.89
   H2O + NMN -> phosphate + N-Ribosylnicotinamide  (cytosol)
   Genes: ECDEC8B_RS22480 or ECDEC8B_RS0127810

Genes: WP_000985541.1, 868171.3.398_2_5.peg, 868171.3.4036_6.peg, ECDEC8B_RS22825, WP_001295158.1, ECDEC8B_RS08230, ECDEC8B_RS20720, 868171.3.2_19_17.peg, WP_001028095.1, ECDEC8B_RS20100, 868171.3.1609.peg, ECDEC8B_RS08680, ECDEC8B_RS04385, WP_000226815.1, ECDEC8B_RS22480, ECDEC8B_RS0127810, WP_001344715.1, WP_001297158.1, 868171.3.399_8.peg, 868171.3.2066_10.peg

Subsystem: Vitamin B2 metabolism